Organism: Saccharomyces cerevisiae
Category: Metabolic

## Summary
The biosynthesis of cardiolipin (CL) begins in the endoplasmic reticulum. Glycerone phosphate interacts with an NADPH resulting in the release of NADP and glycerol 3-phosphate. Glycerol 3-phosphate reacts with glycerol-3-phosphate O-acyltransferase resulting in the release of 1-acyl-sn-glycerol 3-phosphate (lysophosphatidic acid or LysoPA). The resulting compound reacts with an acyl-CoA via lysophosphatidate acyltransferase, resulting in the release of a phosphatidic acid (PA or 1,2-diacyl-sn-glycerol 3-phosphate). Phosphatidic acid is transported to the mitochondrial outer membrane. Once in, it gets transported into the mitochondrial inner membrane. The phosphatidic acid reacts with cytidine triphosphate through a phosphatidate cytidyltransferase resulting in the release of a CDP-diacylglycerol (CDP-DG). The resulting compound reacts with a glycerol 3-phosphate through a CDP-diacylglycerol-glycerol-3-phosphate 3-phosphatidyltransferase resulting in the release of cytidine monophosphate and phosphatidylglycerophosphate (PGP). PGP reacts with phosphatidylglycerophosphatase GEP4 resulting in the release of phosphatidylglycerol (PG). PG reacts with a CDP-DG through a cardiolipin synthase resulting in the release of CL and cytidine monophosphate. Cardiolipin remodelling begins with the removal of an acyl chain to form 1-monolysocardiolipin (1-MLCL) via the lipase Cld1p. This is followed by the enzyme Taz1p transferring an acyl chain from a phospholipid (e.g. phosphatidylcholine) to reform cardiolipin.

## Proteins
Glycerol-3-phosphate O-acyltransferase 2 (GPT2, P36148); Glycerol-3-phosphate O-acyltransferase 1 (SCT1, P32784); acyl-CoA:lyso-phospholipid acyltransferase (ALE1, Q08548); Probable 1-acyl-sn-glycerol-3-phosphate acyltransferase (SLC1, P33333); Lipase 4 (TGL4, P36165); Lysophosphatidic acid:oleoyl-CoA acyltransferase 1 (LOA1, Q06508); Lipase 5 (TGL5, Q12043); CDP-diacylglycerol--glycerol-3-phosphate 3-phosphatidyltransferase (PGS1, P25578); Phosphatidate cytidylyltransferase, mitochondrial (TAM41, P53230); Phosphatidylglycerophosphatase GEP4, mitochondrial (GEP4, P38812); Protein UPS1, mitochondrial (UPS1, Q05776); Mitochondrial distribution and morphology protein 34 (MDM34, P53083); Phosphatidate cytidylyltransferase (CDS1, P38221); Mitochondrial distribution and morphology protein 35 (MDM35, O60200); Maintenance of mitochondrial morphology protein 1 (MMM1, P41800); Mitochondrial distribution and morphology protein 10 (MDM10, P18409); Mitochondrial distribution and morphology protein 12 (MDM12, Q92328); Cardiolipin synthase (CMP-forming) (CRD1, Q07560); lipase Cldp1 (CENPK1137D_3078, N1P9W4); transacylase Taz1p (CENPK1137D_1833, N1NWI7)

## Metabolites
(2E)-Hexadecenoyl-CoA; 1-MLCL(0:0/16:0/16:0/16:0); 1-palmitoylglycerol 3-phosphate; 2-MLCL(16:0/16:0/16:0/0:0); CDP-DG(10:0/16:1(9Z)); CDP-DG(22:1(9Z)/24:1(9Z)); CL(10:0/16:1(9Z)/22:1(9Z)/24:1(9Z)); Coenzyme A; Cytidine monophosphate; Cytidine triphosphate; Glycerol 3-phosphate; Glycerone phosphate; Hydrogen Ion; NADP; NADPH; PA(10:0/16:1(9Z)); PG(16:0/16:0); PGP(16:0/16:0); Palmityl-CoA; Phosphate; Pyrophosphate; Water

## Reactions
1. Hydrogen Ion + Glycerone phosphate + NADPH => NADP + Glycerol 3-phosphate
2. (2E)-Hexadecenoyl-CoA + Glycerol 3-phosphate => Coenzyme A + 1-palmitoylglycerol 3-phosphate; catalysed by Glycerol-3-phosphate O-acyltransferase (GPT2, SCT1)
3. Palmityl-CoA + 1-palmitoylglycerol 3-phosphate => Coenzyme A + PA(10:0/16:1(9Z)); catalysed by oleoyl-CoA: lysophosphatidate acyltransferase (LOA1, ALE1, TGL4, SLC1, TGL5)
4. Transport: PA(10:0/16:1(9Z)) [Mitochondrial Outer Membrane] => PA(10:0/16:1(9Z)) [Inner Membrane]; transporter: Ups1/Mdm35p heterodimer (UPS1, MDM35)
5. Transport: PA(10:0/16:1(9Z)) [Endoplasmic Reticulum] => PA(10:0/16:1(9Z)) [Mitochondrial Outer Membrane]; transporter: ERMES COMPLEX (MMM1, MDM12, MDM10, MDM34)
6. PA(10:0/16:1(9Z)) + Cytidine triphosphate + Hydrogen Ion => CDP-DG(10:0/16:1(9Z)) + Pyrophosphate; catalysed by Phosphatidate cytidylyltransferase (CDS1, TAM41); EC 2.7.7.41
7. CDP-DG(10:0/16:1(9Z)) + Glycerol 3-phosphate => Cytidine monophosphate + PGP(16:0/16:0) + Hydrogen Ion; catalysed by CDP-diacylglycerol--glycerol-3-phosphate 3-phosphatidyltransferase (PGS1); EC 2.7.8.5
8. Water + PGP(16:0/16:0) => PG(16:0/16:0) + Phosphate; catalysed by Phosphatidylglycerophosphatase GEP4, mitochondrial (GEP4); EC 3.1.3.27
9. CDP-DG(22:1(9Z)/24:1(9Z)) + PG(16:0/16:0) => Cytidine monophosphate + CL(10:0/16:1(9Z)/22:1(9Z)/24:1(9Z)) + Hydrogen Ion; catalysed by Cardiolipin synthase (CMP-forming) (CRD1); EC 2.7.8.41
10. CL(10:0/16:1(9Z)/22:1(9Z)/24:1(9Z)) => CL(10:0/16:1(9Z)/22:1(9Z)/24:1(9Z)) (the change is not specified)
11. CL(10:0/16:1(9Z)/22:1(9Z)/24:1(9Z)) => 1-MLCL(0:0/16:0/16:0/16:0); catalysed by lipase Cldp1 (CENPK1137D_3078)
12. 1-MLCL(0:0/16:0/16:0/16:0) => 2-MLCL(16:0/16:0/16:0/0:0)
13. 2-MLCL(16:0/16:0/16:0/0:0) => 2-MLCL(16:0/16:0/16:0/0:0) (the change is not specified)
14. 2-MLCL(16:0/16:0/16:0/0:0) => CL(10:0/16:1(9Z)/22:1(9Z)/24:1(9Z)); catalysed by transacylase Taz1p (CENPK1137D_1833)

Pathway: Cardiolipin Biosynthesis CL(10:0/16:1(9Z)/22:1(9Z)/24:1(9Z)) (SMP0004812, PW005610)